KBase model GCF_000013125.1: Histidine metabolism
Organism: Anaplasma phagocytophilum str. HZ
4 reactions.
The model file names no subsystems; reactions are grouped by the subsystem or pathway that their identifiers have in BiGG, VMH, KEGG or MetaCyc, so a group may be only a fragment of its pathway.

1. N-carbamyl-L-glutamate amidohydrolase (rxn00188_c0), EC 3.5.1.87
   CO2 + NH3 + L-Glutamate → H2O + 2 H+ + N-Carbamyl-L-glutamate  (cytosol)

2. rxn03329 (rxn03329_c0)
   H+ + N-Carbamyl-L-glutamate → H2O + Hydantoin-propionate  (cytosol)

3. 4,5-Dihydro-4-oxo-5-imidazolepropanoate hydro-lyase (rxn02085_c0), EC 4.2.1.49
   H+ + 4-Imidazolone-5-propanoate → H2O + Urocanate  (cytosol)

4. L-histidine ammonia-lyase (urocanate-forming) (rxn00867_c0), EC 4.3.1.3
   NH3 + Urocanate → L-Histidine  (cytosol)